heparin degradation in an organism or community that the file does not name
Subsystem of GCA_013009555.1 (dienerlab/2026_strain_course), a genome-scale metabolic model of an organism or community that the file does not name. It holds 4 reactions and 10 genes.

1. N-Sulfo-D-glucosamine sulfohydrolase (rxn01441_c0), EC 3.10.1.1
   H2O + N-Sulfo-D-glucosamine -> Sulfate + GLUM  (cytosol)
   Genes: CP046176_1_2566 or CP046176_1_3407 or CP046176_1_3767 or CP046176_1_4563 or CP046176_1_4564 or CP046176_1_55
   KEGG R01963; MetaNetX MNXR107251

2. 3-D-Glucuronosyl-N2,6-disulfo-beta-D-glucosamine glucuronohydrolase (rxn03110_c0), EC 3.2.1.56
   H2O + 3-D-Glucuronosyl-N2,6-disulfo-beta-D-glucosamine -> Glucuronate + N2,6-Disulfo-D-glucosamine  (cytosol)
   Genes: CP046176_1_3346 or CP046176_1_3376 or CP046176_1_464 or CP046176_1_508
   KEGG R04512, R06143; MetaNetX MNXR108938

3. N-Sulfo-D-glucosamine sulfohydrolase (rxn15286_c0), EC 3.10.1.1
   H2O + N-Sulfo-D-glucosamine -> Sulfate + beta-D-Glucosamine  (cytosol)
   Genes: CP046176_1_2566 or CP046176_1_3407 or CP046176_1_3767 or CP046176_1_4563 or CP046176_1_4564 or CP046176_1_55

4. 3-D-Glucuronosyl-N2,6-disulfo-beta-D-glucosamine glucuronohydrolase (rxn15475_c0), EC 3.2.1.56
   H2O + 3-D-Glucuronosyl-N2,6-disulfo-beta-D-glucosamine -> N2,6-Disulfo-D-glucosamine + beta-D-Glucuronic acid  (cytosol)
   Genes: CP046176_1_3346 or CP046176_1_3376 or CP046176_1_464 or CP046176_1_508

Genes: CP046176_1_2566, CP046176_1_3407, CP046176_1_3767, CP046176_1_4563, CP046176_1_4564, CP046176_1_55, CP046176_1_3346, CP046176_1_3376, CP046176_1_464, CP046176_1_508